# Metabolic pathways - Sphingobium sp. RAC03 (part 7 of 8)
KEGG pathway sphr01100
Organism: Sphingobium sp. RAC03 (Prokaryotes > Bacteria > Alphaproteobacteria > Sphingobium)
Genes are placed on KEGG's reference pathway by orthology. The organism may not use every step.

[Further reactions]
4-Hydroxybenzaldehyde <=> 4-Cresol. 4-Cresol + 4 Oxidized azurin + H2O <=> 4-Hydroxybenzaldehyde + 4 Reduced azurin + 4 H+ (R02675, EC 1.17.9.1). Catalysed by 4-cresol dehydrogenase (hydroxylating) flavoprotein subunit: BSY17_949.
3,4-Dihydroxybenzoate <=> 4-Carboxy-2-hydroxymuconate semialdehyde. 3,4-Dihydroxybenzoate + Oxygen <=> 4-Carboxy-2-hydroxymuconate semialdehyde (R01632, EC 1.13.11.8). Catalysed by protocatechuate 4,5-dioxygenase, alpha chain: ligA (BSY17_3447); protocatechuate 4,5-dioxygenase, beta chain: ligB (BSY17_3446).
4-Hydroxybenzoate <=> 3,4-Dihydroxybenzoate. 4-Hydroxybenzoate + Oxygen + NADPH + H+ <=> 3,4-Dihydroxybenzoate + NADP+ + H2O (R01298, EC 1.14.13.2). Catalysed by p-hydroxybenzoate 3-monooxygenase: pobA (BSY17_3441).
2-Polyprenyl-6-methoxyphenol <=> 2-Polyprenyl-6-methoxy-1,4-benzoquinone. 2-Polyprenyl-6-methoxyphenol + Oxygen <=> 2-Polyprenyl-6-methoxy-1,4-benzoquinone + H2O (R08773, EC 1.14.13.-). Catalysed by 2-octaprenyl-6-methoxyphenol hydroxylase: BSY17_1749.
2-Polyprenyl-6-methoxy-1,4-benzoquinone <=> 2-Polyprenyl-3-methyl-6-methoxy-1,4-benzoquinone. 2-Polyprenyl-6-methoxy-1,4-benzoquinone + S-Adenosyl-L-methionine <=> 2-Polyprenyl-3-methyl-6-methoxy-1,4-benzoquinone + S-Adenosyl-L-homocysteine (R08774). Catalysed by demethylmenaquinone methyltransferase / 2-methoxy-6-polyprenyl-1,4-benzoquinol methylase: BSY17_766.
2-Polyprenyl-3-methyl-6-methoxy-1,4-benzoquinone <=> 2-Polyprenyl-3-methyl-5-hydroxy-6-methoxy-1,4-benzoquinone. 2-Polyprenyl-3-methyl-6-methoxy-1,4-benzoquinone + Reduced acceptor + Oxygen <=> 2-Polyprenyl-3-methyl-5-hydroxy-6-methoxy-1,4-benzoquinone + Acceptor + H2O (R08775, EC 1.14.13.-). Catalysed by 3-demethoxyubiquinol 3-hydroxylase: BSY17_1317.
Links Ubiquinol and Ubiquinone. 2 Ubiquinol + Oxygen + 4 H+ <=> 2 Ubiquinone + 2 H2O + 4 H+ (R11325, EC 7.1.1.7). Catalysed by cytochrome bd ubiquinol oxidase subunit I: BSY17_997; cytochrome bd ubiquinol oxidase subunit II: cydB (BSY17_998).
Links Ubiquinol and Ubiquinone. 2 Ubiquinol + Oxygen + 8 H+ <=> 2 Ubiquinone + 2 H2O + 8 H+ (R11335, EC 7.1.1.3). Catalysed by cytochrome o ubiquinol oxidase subunit II: cyoA (BSY17_2868); cytochrome o ubiquinol oxidase subunit I: cyoB (BSY17_2867).
Carboxynorspermidine <=> Norspermidine. Carboxynorspermidine <=> Norspermidine + CO2 (R09082, EC 4.1.1.96). Catalysed by carboxynorspermidine decarboxylase: BSY17_226.
meso-2,6-Diaminoheptanedioate <=> UDP-N-acetylmuramoyl-L-alanyl-gamma-D-glutamyl-meso-2,6-diaminopimelate. ATP + UDP-N-acetylmuramoyl-L-alanyl-D-glutamate + meso-2,6-Diaminoheptanedioate <=> ADP + Orthophosphate + UDP-N-acetylmuramoyl-L-alanyl-gamma-D-glutamyl-meso-2,6-diaminopimelate (R02788, EC 6.3.2.13). Catalysed by UDP-N-acetylmuramoyl-L-alanyl-D-glutamate--2,6-diaminopimelate ligase: murE (BSY17_2290).
UDP-N-acetylmuramoyl-L-alanyl-gamma-D-glutamyl-meso-2,6-diaminopimelate <=> UDP-N-acetylmuramoyl-L-alanyl-D-glutamyl-6-carboxy-L-lysyl-D-alanyl-D-alanine. ATP + UDP-N-acetylmuramoyl-L-alanyl-gamma-D-glutamyl-meso-2,6-diaminopimelate + D-Alanyl-D-alanine <=> ADP + Orthophosphate + UDP-N-acetylmuramoyl-L-alanyl-D-glutamyl-6-carboxy-L-lysyl-D-alanyl-D-alanine (R04617, EC 6.3.2.10). Catalysed by UDP-N-acetylmuramoyl-tripeptide--D-alanyl-D-alanine ligase: murF (BSY17_2291).
UDP-N-acetylmuramoyl-L-alanyl-D-glutamyl-6-carboxy-L-lysyl-D-alanyl-D-alanine <=> Undecaprenyl-diphospho-N-acetylmuramoyl-L-alanyl-D-glutamyl-meso-2,6-diaminopimeloyl-D-alanyl-D-alanine. UDP-N-acetylmuramoyl-L-alanyl-D-glutamyl-6-carboxy-L-lysyl-D-alanyl-D-alanine + di-trans,poly-cis-Undecaprenyl phosphate <=> UMP + Undecaprenyl-diphospho-N-acetylmuramoyl-L-alanyl-D-glutamyl-meso-2,6-diaminopimeloyl-D-alanyl-D-alanine (R05630, EC 2.7.8.13). Catalysed by phospho-N-acetylmuramoyl-pentapeptide-transferase: mraY (BSY17_2292).
Undecaprenyl-diphospho-N-acetylmuramoyl-L-alanyl-D-glutamyl-meso-2,6-diaminopimeloyl-D-alanyl-D-alanine <=> Undecaprenyl-diphospho-N-acetylmuramoyl-(N-acetylglucosamine)-L-alanyl-D-glutamyl-meso-2,6-diaminopimeloyl-D-alanyl-D-alanine. Undecaprenyl-diphospho-N-acetylmuramoyl-L-alanyl-D-glutamyl-meso-2,6-diaminopimeloyl-D-alanyl-D-alanine + UDP-N-acetyl-alpha-D-glucosamine <=> Undecaprenyl-diphospho-N-acetylmuramoyl-(N-acetylglucosamine)-L-alanyl-D-glutamyl-meso-2,6-diaminopimeloyl-D-alanyl-D-alanine + UDP (R05032, EC 2.4.1.227). Catalysed by UDP-N-acetylglucosamine--N-acetylmuramyl-(pentapeptide) pyrophosphoryl-undecaprenol N-acetylglucosamine transferase: murG (BSY17_2295).
UDP-glucose <=> D-Glucose 1-phosphate. UDP-glucose + H2O <=> UMP + D-Glucose 1-phosphate (R00287, EC 3.6.1.9). Catalysed by nucleoside triphosphate diphosphatase: BSY17_3004.
Sucrose <=> D-Glucose + D-Fructose. Sucrose + H2O <=> D-Fructose + D-Glucose (R00801, EC 3.2.1.20). Catalysed by alpha-glucosidase: BSY17_3064, BSY17_3065, BSY17_3802.
D-Glucose <=> Sucrose. D-Glucose + Levan <=> Sucrose + Levan (R05140, EC 2.4.1.10). Catalysed by levansucrase: BSY17_3143.
UDP-glucose <=> alpha,alpha'-Trehalose 6-phosphate. UDP-glucose + alpha-D-Glucose 6-phosphate <=> UDP + alpha,alpha'-Trehalose 6-phosphate (R02737, EC 2.4.1.15). Catalysed by trehalose 6-phosphate synthase: otsA (BSY17_2506).
alpha,alpha'-Trehalose 6-phosphate <=> alpha,alpha-Trehalose. alpha,alpha'-Trehalose 6-phosphate + H2O <=> alpha,alpha-Trehalose + Orthophosphate (R02778, EC 3.1.3.12). Catalysed by trehalose 6-phosphate phosphatase: otsB (BSY17_2508).
Cellobiose <=> D-Glucose. Cellobiose + H2O <=> 2 D-Glucose (R00306, EC 3.2.1.21). Catalysed by beta-glucosidase: BSY17_2838, BSY17_3202, BSY17_3552, BSY17_3565; beta-glucosidase: BSY17_3626, BSY17_3944.
Cellulose <=> Cellodextrin. Cellulose + H2O <=> Cellulose + Cellodextrin (R11307, EC 3.2.1.4). Catalysed by endoglucanase: BSY17_3554.
Cellodextrin <=> Cellobiose. Cellodextrin + (n-2) H2O <=> (n-2) D-Glucose + Cellobiose (R02887, EC 3.2.1.21). Catalysed by beta-glucosidase: BSY17_2838, BSY17_3202, BSY17_3552, BSY17_3565; beta-glucosidase: BSY17_3626, BSY17_3944.
Cellodextrin <=> Cellobiose (R11308, EC 3.2.1.4). Catalysed by endoglucanase: BSY17_3554.
beta-D-Glucoside <=> D-Glucose. beta-D-Glucoside + H2O <=> D-Glucose + ROH (R03527, EC 3.2.1.21). Catalysed by beta-glucosidase: BSY17_2838, BSY17_3202, BSY17_3552, BSY17_3565; beta-glucosidase: BSY17_3626, BSY17_3944.
D-Glucuronolactone <=> D-Glucarate. D-Glucuronolactone + NAD+ + 2 H2O <=> D-Glucarate + NADH + H+ (R02957, EC 1.2.1.3). Catalysed by aldehyde dehydrogenase (NAD+): BSY17_2019, BSY17_3508, BSY17_3720, BSY17_3722, BSY17_3744, BSY17_3876, BSY17_925.
O-Succinyl-L-homoserine <=> L-Homocysteine. O-Succinyl-L-homoserine + Hydrogen sulfide <=> L-Homocysteine + Succinate (R01288, EC 2.5.1.-). Catalysed by O-succinylhomoserine sulfhydrylase: metZ (BSY17_2487).
Toluate <=> cis-1,2-Dihydroxy-4-methylcyclohexa-3,5-diene-1-carboxylate. Toluate + Oxygen + NADPH + H+ <=> cis-1,2-Dihydroxy-4-methylcyclohexa-3,5-diene-1-carboxylate + NADP+ (R05291, EC 1.14.12.-). Catalysed by benzoate/toluate 1,2-dioxygenase subunit alpha: BSY17_107; benzoate/toluate 1,2-dioxygenase subunit beta: benB.
cis-1,2-Dihydroxy-4-methylcyclohexa-3,5-diene-1-carboxylate <=> 4-Methylcatechol. cis-1,2-Dihydroxy-4-methylcyclohexa-3,5-diene-1-carboxylate + NADP+ <=> 4-Methylcatechol + CO2 + NADPH + H+ (R05293, EC 1.3.1.67). Catalysed by dihydroxycyclohexadiene carboxylate dehydrogenase: BSY17_105.
Indole-3-acetaldehyde <=> Indole-3-acetate. Indole-3-acetaldehyde + NAD+ + H2O <=> Indole-3-acetate + NADH + H+ (R02678, EC 1.2.1.3). Catalysed by aldehyde dehydrogenase (NAD+): BSY17_2019, BSY17_3508, BSY17_3720, BSY17_3722, BSY17_3744, BSY17_3876, BSY17_925.
(Indol-3-yl)acetamide <=> Indole-3-acetate. (Indol-3-yl)acetamide + H2O <=> Indole-3-acetate + Ammonia (R03096, EC 3.5.1.4). Catalysed by amidase: BSY17_2188.
(Indol-3-yl)acetamide <=> 3-Indoleacetonitrile. (Indol-3-yl)acetamide <=> 3-Indoleacetonitrile + H2O (R04020, EC 4.2.1.84). Catalysed by nitrile hydratase subunit alpha: nthA (BSY17_2186); nitrile hydratase subunit beta: nthB (BSY17_2185).
3,4-Dihydroxyphenylacetaldehyde <=> 3,4-Dihydroxyphenylacetate. 3,4-Dihydroxyphenylacetaldehyde + NAD+ + H2O <=> 3,4-Dihydroxyphenylacetate + NADH + H+ (R03300, EC 1.2.1.39). Catalysed by phenylacetaldehyde dehydrogenase: BSY17_2031.
3-Hydroxyanthranilate <=> Cinnavalininate. 2 3-Hydroxyanthranilate + 4 Oxygen <=> Cinnavalininate + 2 Superoxide + 2 Hydrogen peroxide + 2 H+ (R02670, EC 1.11.1.6). Catalysed by catalase: BSY17_1389, katA (BSY17_1845), BSY17_3228, BSY17_3754.
Nicotinate D-ribonucleotide <=> Deamino-NAD+. Deamino-NAD+ + H2O <=> AMP + Nicotinate D-ribonucleotide (R03004, EC 3.6.1.22, 3.6.1.9). Catalysed by NAD+ diphosphatase: BSY17_1498; nucleoside triphosphate diphosphatase: BSY17_3004.
Nicotinate D-ribonucleotide <=> Nicotinate D-ribonucleoside. Nicotinate D-ribonucleotide + H2O <=> Nicotinate D-ribonucleoside + Orthophosphate (R03346, EC 3.1.3.5). Catalysed by 5'/3'-nucleotidase: surE.
NAD+ <=> NADP+. ATP + NAD+ <=> ADP + NADP+ (R00104, EC 2.7.1.23). Catalysed by NAD+ kinase: BSY17_529.
NAD+ <=> Nicotinamide. NAD+ + Histone N6-acetyl-L-lysine + H2O <=> Nicotinamide + Histone-L-lysine + O-Acetyl-ADP-ribose + H+ (R10633, EC 2.3.1.286). Catalysed by NAD-dependent protein deacetylase/lipoamidase: BSY17_2529.
NAD+ <=> Nicotinamide. NAD+ + Protein N6-acetyl-L-lysine + H2O <=> Nicotinamide + Protein lysine + O-Acetyl-ADP-ribose + H+ (R10634, EC 2.3.1.286). Catalysed by NAD-dependent protein deacetylase/lipoamidase: BSY17_2529.
NAD+ <=> NADP+. NADPH + NAD+ + H+ <=> NADP+ + NADH + H+ (R13176, EC 7.1.1.1). Catalysed by proton-translocating NAD(P)+ transhydrogenase subunit alpha: BSY17_2386, BSY17_2388; proton-translocating NAD(P)+ transhydrogenase subunit beta: BSY17_2389.
dGDP <=> dGTP. dGTP + Pyruvate <=> dGDP + Phosphoenolpyruvate (R01858, EC 2.7.1.40). Catalysed by pyruvate kinase: pyk.
dGDP <=> dGMP. ATP + dGMP <=> ADP + dGDP (R02090, EC 2.7.4.8). Catalysed by guanylate kinase: gmk.
dCDP <=> dCMP. ATP + dCMP <=> ADP + dCDP (R01665, EC 2.7.4.25). Catalysed by CMP/dCMP kinase: cmk.
Links Enzyme N6-(lipoyl)lysine + 4-Methyl-2-oxopentanoate and [Dihydrolipoyllysine-residue (2-methylpropanoyl)transferase] S-(3-methylbutanoyl)dihydrolipoyllysine. 4-Methyl-2-oxopentanoate + Enzyme N6-(lipoyl)lysine <=> [Dihydrolipoyllysine-residue (2-methylpropanoyl)transferase] S-(3-methylbutanoyl)dihydrolipoyllysine + CO2 (R01702, EC 1.2.4.4). Catalysed by 2-oxoisovalerate dehydrogenase E1 component subunit alpha: BSY17_191; 2-oxoisovalerate dehydrogenase E1 component subunit beta: BSY17_190.
L-Alanine <=> Pyruvate. L-Alanine + NAD+ + H2O <=> Pyruvate + Ammonia + NADH + H+ (R00396, EC 1.4.1.1). Catalysed by alanine dehydrogenase: ald (BSY17_914).
L-Alanine <=> D-Alanine (R00401, EC 5.1.1.1). Catalysed by alanine racemase: alr (BSY17_3760).
(1R,6S)-1,6-Dihydroxycyclohexa-2,4-diene-1-carboxylate <=> Benzoate. Benzoate + NADPH + H+ + Oxygen <=> (1R,6S)-1,6-Dihydroxycyclohexa-2,4-diene-1-carboxylate + NADP+ (R05622, EC 1.14.12.10). Catalysed by benzoate/toluate 1,2-dioxygenase subunit alpha: BSY17_107; benzoate/toluate 1,2-dioxygenase subunit beta: benB.
Formate <=> CO2. Formate + NAD+ <=> H+ + CO2 + NADH (R00519, EC 1.17.1.9). Catalysed by formate dehydrogenase major subunit: BSY17_1019; formate dehydrogenase iron-sulfur subunit: BSY17_1020; formate dehydrogenase subunit delta: BSY17_1018; formate dehydrogenase subunit gamma: BSY17_1021.
4-Guanidinobutanamide <=> 4-Guanidinobutanoate. 4-Guanidinobutanamide + H2O <=> 4-Guanidinobutanoate + Ammonia (R03180, EC 3.5.1.4). Catalysed by amidase: BSY17_2188.
4-Guanidinobutanoate <=> 4-Aminobutanoate. 4-Guanidinobutanoate + H2O <=> 4-Aminobutanoate + Urea (R01990, EC 3.5.3.7). Catalysed by guanidinobutyrase: BSY17_2361, BSY17_2363, BSY17_469.
D-Arginine <=> 5-Guanidino-2-oxopentanoate. D-Arginine + 2-Oxo acid <=> 5-Guanidino-2-oxopentanoate + D-Amino acid (R02924, EC 2.6.1.21). Catalysed by D-alanine transaminase: BSY17_1801.
Indole <=> L-Tryptophan. L-Serine + Indole <=> L-Tryptophan + H2O (R00674, EC 4.2.1.20). Catalysed by tryptophan synthase alpha chain: trpA; tryptophan synthase beta chain: trpB.
Pyridoxal phosphate <=> Pyridoxamine phosphate. Pyridoxamine phosphate + H2O + Oxygen <=> Pyridoxal phosphate + Ammonia + Hydrogen peroxide (R00277, EC 1.4.3.5). Catalysed by pyridoxamine 5'-phosphate oxidase: pdxH.
D-Glucono-1,5-lactone <=> D-Glucose. D-Glucose + Ubiquinone <=> D-Glucono-1,5-lactone + Ubiquinol (R06620, EC 1.1.5.2). Catalysed by quinoprotein glucose dehydrogenase: BSY17_3937.
2-Dehydro-3-deoxy-D-gluconate <=> (4S)-4,6-Dihydroxy-2,5-dioxohexanoate. 2-Dehydro-3-deoxy-D-gluconate + NAD+ <=> (4S)-4,6-Dihydroxy-2,5-dioxohexanoate + NADH + H+ (R01542, EC 1.1.1.127). Catalysed by 2-dehydro-3-deoxy-D-gluconate 5-dehydrogenase: kduD (BSY17_3175), kduD (BSY17_3776).
O-Phospho-L-serine <=> L-Cysteine. O-Phospho-L-serine + Hydrogen sulfide <=> L-Cysteine + Orthophosphate (R07274, EC 2.5.1.47). Catalysed by cysteine synthase: BSY17_2283, BSY17_3824, cysK.
Thiamine <=> 5-(2-Hydroxyethyl)-4-methylthiazole + 4-Amino-5-hydroxymethyl-2-methylpyrimidine. Thiamine + H2O <=> 4-Amino-5-hydroxymethyl-2-methylpyrimidine + 5-(2-Hydroxyethyl)-4-methylthiazole + H+ (R02133, EC 3.5.99.2). Catalysed by thiaminase (transcriptional activator TenA): tenA (BSY17_3764).
4-Amino-5-aminomethyl-2-methylpyrimidine <=> 4-Amino-5-hydroxymethyl-2-methylpyrimidine. 4-Amino-5-aminomethyl-2-methylpyrimidine + H2O <=> 4-Amino-5-hydroxymethyl-2-methylpyrimidine + Ammonia (R09993, EC 3.5.99.2). Catalysed by thiaminase (transcriptional activator TenA): tenA.
Androstenedione <=> Androsta-1,4-diene-3,17-dione. Androstenedione + Acceptor <=> Androsta-1,4-diene-3,17-dione + Reduced acceptor (R09884, EC 1.3.99.4). Catalysed by 3-oxosteroid 1-dehydrogenase: BSY17_3477, BSY17_3832.
3-Hydroxy-9,10-secoandrosta-1,3,5(10)-triene-9,17-dione <=> 3,4-Dihydroxy-9,10-secoandrosta-1,3,5(10)-triene-9,17-dione. 3-Hydroxy-9,10-secoandrosta-1,3,5(10)-triene-9,17-dione + Reduced FMN + Oxygen <=> 3,4-Dihydroxy-9,10-secoandrosta-1,3,5(10)-triene-9,17-dione + FMN + H2O (R09819, EC 1.14.14.12). Catalysed by 3-hydroxy-9,10-secoandrosta-1,3,5(10)-triene-9,17-dione monooxygenase reductase component: BSY17_1464.
Thymidine <=> dTMP. ATP + Thymidine <=> ADP + dTMP (R01567, EC 2.7.1.21). Catalysed by thymidine kinase: BSY17_332.
dTTP <=> dTMP. dTTP + H2O <=> dTMP + Diphosphate (R11323, EC 3.6.1.9, 3.6.1.-). Catalysed by nucleoside triphosphate diphosphatase: BSY17_3004; nucleoside triphosphate pyrophosphatase: BSY17_1441, maf.
Thymidine <=> dTMP. dTMP + H2O <=> Thymidine + Orthophosphate (R01569, EC 3.1.3.5). Catalysed by 5'/3'-nucleotidase: surE.
7,8-Diaminononanoate <=> 8-Amino-7-(carboxyamino)nonanoate. 7,8-Diaminononanoate + CO2 <=> 8-Amino-7-(carboxyamino)nonanoate (R12933, EC 6.3.3.3). Catalysed by dethiobiotin synthetase: bioD.
3-Hydroxypimeloyl-CoA <=> 3-Oxopimeloyl-CoA. 3-Hydroxypimeloyl-CoA + NAD+ <=> 3-Oxopimeloyl-CoA + NADH + H+ (R05305, EC 1.1.1.35). Catalysed by 3-hydroxyacyl-CoA dehydrogenase / enoyl-CoA hydratase / 3-hydroxybutyryl-CoA epimerase: BSY17_2694.
3-Oxopimeloyl-CoA <=> Glutaryl-CoA. 3-Oxopimeloyl-CoA + CoA <=> Glutaryl-CoA + Acetyl-CoA (R05586, EC 2.3.1.16). Catalysed by acetyl-CoA acyltransferase: BSY17_3804.
Biotin <=> Biotinyl-5'-AMP. ATP + Biotin <=> Diphosphate + Biotinyl-5'-AMP (R01074, EC 6.3.4.15). Catalysed by BirA family transcriptional regulator, biotin operon repressor / biotin---[acetyl-CoA-carboxylase] ligase: BSY17_153.
Biotinyl-5'-AMP <=> Holo-[carboxylase]. Biotinyl-5'-AMP + Apo-[carboxylase] <=> AMP + Holo-[carboxylase] (R05145, EC 6.3.4.15). Catalysed by BirA family transcriptional regulator, biotin operon repressor / biotin---[acetyl-CoA-carboxylase] ligase: BSY17_153.
Urea <=> HCO3-. Urea + 2 H2O <=> HCO3- + 2 Ammonia (R13420, EC 3.5.1.5). Catalysed by urease subunit alpha: ureC (BSY17_474); urease subunit beta: ureB (BSY17_473); urease subunit gamma: ureA1 (BSY17_471).
HCO3- <=> CO2. HCO3- + H+ <=> CO2 + H2O (R10092, EC 4.2.1.1). Catalysed by carbonic anhydrase: BSY17_2231, BSY17_3015.
Maltose <=> D-Glucose. Maltose + H2O <=> 2 D-Glucose (R00028, EC 3.2.1.20). Catalysed by alpha-glucosidase: BSY17_3064, BSY17_3065, BSY17_3802.
Tetrahydrobiopterin <=> 4a-Hydroxytetrahydrobiopterin. L-Phenylalanine + Tetrahydrobiopterin + Oxygen <=> L-Tyrosine + 4a-Hydroxytetrahydrobiopterin (R07211, EC 1.14.16.1). Catalysed by phenylalanine-4-hydroxylase: phhA.
4a-Hydroxytetrahydrobiopterin <=> Dihydrobiopterin. 4a-Hydroxytetrahydrobiopterin <=> Dihydrobiopterin + H2O (R04734, EC 4.2.1.96). Catalysed by 4a-hydroxytetrahydrobiopterin dehydratase: BSY17_2327.
Tetrahydrobiopterin <=> 7,8-Dihydrobiopterin. Tetrahydrobiopterin + NADP+ <=> 7,8-Dihydrobiopterin + NADPH + H+ (R11765, EC 1.5.1.3). Catalysed by dihydrofolate reductase: BSY17_375.
Naringenin <=> Naringenin 7-O-beta-D-glucoside. Naringenin 7-O-beta-D-glucoside + H2O <=> Naringenin + beta-D-Glucose (R13081, EC 3.2.1.21). Catalysed by beta-glucosidase: BSY17_2838, BSY17_3202, BSY17_3552, BSY17_3565; beta-glucosidase: BSY17_3626, BSY17_3944.
Ectoine <=> 5-Hydroxyectoine. Ectoine + 2-Oxoglutarate + Oxygen <=> 5-Hydroxyectoine + Succinate + CO2 (R08050, EC 1.14.11.55). Catalysed by ectoine hydroxylase: thpD (BSY17_1172).
(S)-4-Hydroxymandelonitrile <=> Dhurrin. Dhurrin + H2O <=> (S)-4-Hydroxymandelonitrile + beta-D-Glucose (R10035, EC 3.2.1.21). Catalysed by beta-glucosidase: BSY17_2838, BSY17_3202, BSY17_3552, BSY17_3565; beta-glucosidase: BSY17_3626, BSY17_3944.
3-Dehydrosphinganine <=> Oxidized ceramide. 3-Dehydrosphinganine + Acyl-CoA <=> Oxidized ceramide + CoA (R13552, EC 2.3.1.-). Catalysed by bacterial ceramide synthase: BSY17_2120.
2-Hydroxy-5-carboxymethylmuconate semialdehyde <=> 5-Carboxymethyl-2-hydroxymuconate. 2-Hydroxy-5-carboxymethylmuconate semialdehyde + NADP+ + H2O <=> 5-Carboxymethyl-2-hydroxymuconate + NADPH + H+ (R04419, EC 1.1.1.312). Catalysed by 2-hydroxy-4-carboxymuconate semialdehyde hemiacetal dehydrogenase: BSY17_3445.
Methylamine <=> Formaldehyde. Methylamine + H2O + 2 Amicyanin <=> Formaldehyde + Ammonia + 2 Reduced amicyanin + 2 H+ (R00606, EC 1.4.9.1). Catalysed by quinohemoprotein amine dehydrogenase: peaA (BSY17_2364); methylamine dehydrogenase light chain: mauA (BSY17_2810); methylamine dehydrogenase heavy chain: BSY17_2813.
S-(Hydroxymethyl)glutathione <=> S-Formylglutathione. S-(Hydroxymethyl)glutathione + NAD+ <=> S-Formylglutathione + NADH + H+ (R06983, EC 1.1.1.284). Catalysed by S-(hydroxymethyl)glutathione dehydrogenase / alcohol dehydrogenase: BSY17_3820.
S-Formylglutathione <=> Formate. S-Formylglutathione + H2O <=> Formate + Glutathione (R00527, EC 3.1.2.12). Catalysed by S-formylglutathione hydrolase: fghA (BSY17_3822).
Molybdoenzyme molybdenum cofactor <=> Guanylyl molybdenum cofactor. Molybdoenzyme molybdenum cofactor + GTP <=> Guanylyl molybdenum cofactor + Diphosphate (R11581, EC 2.7.7.77). Catalysed by molybdenum cofactor guanylyltransferase: BSY17_1023.
Molybdoenzyme molybdenum cofactor <=> Cytidylyl molybdenum cofactor. Molybdoenzyme molybdenum cofactor + CTP <=> Cytidylyl molybdenum cofactor + Diphosphate (R11582, EC 2.7.7.76). Catalysed by molybdenum cofactor cytidylyltransferase: BSY17_2696.
Ureidoacrylate <=> Aminoacrylate. Ureidoacrylate + H2O <=> Aminoacrylate + Carbamate (R09980, EC 3.5.1.110). Catalysed by ureidoacrylate peracid hydrolase: rutB.
Propanoate <=> Propanoyl-CoA. ATP + Propanoate + CoA <=> ADP + Orthophosphate + Propanoyl-CoA (R00920, EC 6.2.1.13). Catalysed by acetate---CoA ligase (ADP-forming): BSY17_3531.
Propanoate <=> Propanoyl-CoA. ATP + Propanoate + CoA <=> AMP + Diphosphate + Propanoyl-CoA (R00925, EC 6.2.1.1, 6.2.1.17). Catalysed by acetyl-CoA synthetase: acs, BSY17_3725; propionyl-CoA synthetase: BSY17_2551.
myo-Inositol 4-phosphate <=> myo-Inositol. myo-Inositol 4-phosphate + H2O <=> myo-Inositol + Orthophosphate (R01186, EC 3.1.3.25). Catalysed by myo-inositol-1(or 4)-monophosphatase: BSY17_1500, BSY17_171.
Agmatine <=> N-Carbamoylputrescine. Agmatine + H2O <=> N-Carbamoylputrescine + Ammonia (R01416, EC 3.5.3.12). Catalysed by agmatine deiminase: BSY17_2409.
N-Carbamoylputrescine <=> Putrescine. N-Carbamoylputrescine + H2O <=> Putrescine + CO2 + Ammonia (R01152, EC 3.5.1.53). Catalysed by N-carbamoylputrescine amidase: aguB (BSY17_2410).
4-Aminobutyraldehyde <=> 4-Aminobutanoate. 4-Aminobutyraldehyde + NADP+ + H2O <=> 4-Aminobutanoate + NADPH + H+ (R01986, EC 1.2.1.3). Catalysed by aldehyde dehydrogenase (NAD+): BSY17_2019, BSY17_3508, BSY17_3720, BSY17_3722, BSY17_3744, BSY17_3876, BSY17_925.
4-Aminobutyraldehyde <=> 4-Aminobutanoate. 4-Aminobutyraldehyde + NAD+ + H2O <=> 4-Aminobutanoate + NADH + H+ (R02549, EC 1.2.1.3). Catalysed by aldehyde dehydrogenase (NAD+): BSY17_2019, BSY17_3508, BSY17_3720, BSY17_3722, BSY17_3744, BSY17_3876, BSY17_925.
Carboxyspermidine <=> Spermidine. Carboxyspermidine <=> Spermidine + CO2 (R09081, EC 4.1.1.96). Catalysed by carboxynorspermidine decarboxylase: BSY17_226.
Agmatine <=> N1-[(S)-3-amino-3-carboxypropyl]agmatine. N1-[(S)-3-amino-3-carboxypropyl]agmatine + NADP+ + H2O <=> Agmatine + L-Aspartate 4-semialdehyde + NADPH + H+ (R13291, EC 1.5.1.55). Catalysed by carboxyaminopropylagmatine dehydrogenase: BSY17_225.
N1-[(S)-3-amino-3-carboxypropyl]agmatine <=> N1-(3-Aminopropyl)agmatine. N1-[(S)-3-amino-3-carboxypropyl]agmatine <=> N1-(3-Aminopropyl)agmatine + CO2 (R13284, EC 4.1.1.127). Catalysed by carboxyaminopropylagmatine decarboxylase: BSY17_226.
3,4-Dihydroxymandelaldehyde <=> 3,4-Dihydroxyphenylethyleneglycol. 3,4-Dihydroxyphenylethyleneglycol + NAD+ <=> 3,4-Dihydroxymandelaldehyde + NADH + H+ (R04880, EC 1.1.1.1). Catalysed by S-(hydroxymethyl)glutathione dehydrogenase / alcohol dehydrogenase: BSY17_3820.
L-Glutamate 5-semialdehyde <=> L-Glutamate. L-Glutamate 5-semialdehyde + NAD+ + H2O <=> L-Glutamate + NADH + H+ (R00245, EC 1.2.1.88). Catalysed by RHH-type transcriptional regulator, proline utilization regulon repressor / proline dehydrogenase / delta 1-pyrroline-5-carboxylate dehydrogenase: BSY17_2843.
3'-Phosphoadenylyl sulfate <=> Adenylyl sulfate. 3'-Phosphoadenylyl sulfate + H2O <=> Adenylyl sulfate + Orthophosphate (R00508, EC 3.1.3.7). Catalysed by 3'(2'), 5'-bisphosphate nucleotidase: BSY17_681.
Parapyruvate <=> Pyruvate. Parapyruvate <=> 2 Pyruvate (R00008, EC 4.1.3.17). Catalysed by 4-hydroxy-4-methyl-2-oxoglutarate aldolase: ligK (BSY17_3451).
D-Galactose <=> D-Galactono-1,4-lactone. D-Galactose + NAD+ <=> D-Galactono-1,4-lactone + NADH + H+ (R01094, EC 1.1.1.48). Catalysed by D-galactose 1-dehydrogenase: BSY17_1053, BSY17_2379.
D-Galactose <=> D-Galactono-1,4-lactone. D-Galactose + NADP+ <=> D-Galactono-1,4-lactone + NADPH + H+ (R01097, EC 1.1.1.48). Catalysed by D-galactose 1-dehydrogenase: BSY17_1053, BSY17_2379.
Arabinan <=> L-Arabinose. Arabinan + H2O <=> Arabinan + L-Arabinose (R01762, EC 3.2.1.55). Catalysed by alpha-L-arabinofuranosidase: BSY17_1054, BSY17_3125; arabinoxylan arabinofuranohydrolase: BSY17_3126.
Lactose <=> alpha-D-Glucose + D-Galactose. Lactose + H2O <=> alpha-D-Glucose + D-Galactose (R01678, EC 3.2.1.23). Catalysed by beta-galactosidase: BSY17_3589, BSY17_3872, BSY17_3881.
Raffinose <=> Sucrose. Raffinose + H2O <=> D-Galactose + Sucrose (R01103, EC 3.2.1.22). Catalysed by alpha-galactosidase: BSY17_1069, BSY17_3561.
Melibiose <=> D-Glucose. Melibiose + H2O <=> D-Galactose + D-Glucose (R01101, EC 3.2.1.22). Catalysed by alpha-galactosidase: BSY17_1069, BSY17_3561.
D-Gal alpha 1->6D-Gal alpha 1->6D-Glucose <=> D-Galactose. D-Gal alpha 1->6D-Gal alpha 1->6D-Glucose + H2O <=> D-Galactose + Melibiose (R05549, EC 3.2.1.22). Catalysed by alpha-galactosidase: BSY17_1069, BSY17_3561.
Raffinose <=> Stachyose. Stachyose + H2O <=> Raffinose + D-Galactose (R03634, EC 3.2.1.22). Catalysed by alpha-galactosidase: BSY17_1069, BSY17_3561.
sn-Glycerol 3-phosphate <=> Glycerone phosphate. sn-Glycerol 3-phosphate + NAD+ <=> Glycerone phosphate + NADH + H+ (R00842, EC 1.1.1.94). Catalysed by glycerol-3-phosphate dehydrogenase (NAD(P)+): BSY17_1689.
sn-Glycerol 3-phosphate <=> Glycerone phosphate. sn-Glycerol 3-phosphate + NADP+ <=> Glycerone phosphate + NADPH + H+ (R00844, EC 1.1.1.94). Catalysed by glycerol-3-phosphate dehydrogenase (NAD(P)+): BSY17_1689.
sn-Glycerol 3-phosphate <=> 1-Acyl-sn-glycerol 3-phosphate. Acyl phosphate + sn-Glycerol 3-phosphate <=> 1-Acyl-sn-glycerol 3-phosphate + Orthophosphate (R12241, EC 2.3.1.275). Catalysed by acyl phosphate:glycerol-3-phosphate acyltransferase: plsY (BSY17_217).
Phytic acid <=> D-myo-Inositol 1,2,4,5,6-pentakisphosphate. Phytic acid + H2O <=> D-myo-Inositol 1,2,4,5,6-pentakisphosphate + Orthophosphate (R03371, EC 3.1.3.8). Catalysed by 3-phytase: BSY17_1112.
Lactosylceramide <=> Globotriaosylceramide. H2O + Globotriaosylceramide <=> D-Galactose + Lactosylceramide (R05961, EC 3.2.1.22). Catalysed by alpha-galactosidase: BSY17_1069, BSY17_3561.
4-(4-Deoxy-alpha-D-gluc-4-enuronosyl)-D-galacturonate <=> 5-Dehydro-4-deoxy-D-glucuronate. 4-(4-Deoxy-alpha-D-gluc-4-enuronosyl)-D-galacturonate <=> 2 5-Dehydro-4-deoxy-D-glucuronate (R04382, EC 4.2.2.6). Catalysed by oligogalacturonide lyase: BSY17_2454.
5-Dehydro-4-deoxy-D-glucuronate <=> (4S)-4,6-Dihydroxy-2,5-dioxohexanoate (R04383, EC 5.3.1.17). Catalysed by 4-deoxy-L-threo-5-hexosulose-uronate ketol-isomerase: BSY17_3174, BSY17_3777.
Digalacturonate <=> 4-Deoxy-L-threo-hex-4-enopyranuronate. Digalacturonate <=> 4-Deoxy-L-threo-hex-4-enopyranuronate + D-Galacturonate (R13198, EC 4.2.2.6). Catalysed by oligogalacturonide lyase: BSY17_2454.
CDP-diacylglycerol <=> Phosphatidylglycerophosphate. CDP-diacylglycerol + sn-Glycerol 3-phosphate <=> CMP + Phosphatidylglycerophosphate (R01801, EC 2.7.8.5). Catalysed by CDP-diacylglycerol---glycerol-3-phosphate 3-phosphatidyltransferase: pgsA (BSY17_2849).
Cardiolipin <=> Phosphatidylglycerol. 2 Phosphatidylglycerol <=> Cardiolipin + Glycerol (R07390, EC 2.7.8.-). Catalysed by cardiolipin synthase A/B: BSY17_909.
D-Glucose 6-phosphate <=> D-Glucose. ATP + D-Glucose <=> ADP + D-Glucose 6-phosphate (R00299, EC 2.7.1.2). Catalysed by glucokinase: glk.
D-Glucose 6-phosphate <=> D-Fructose 6-phosphate (R00771, EC 5.3.1.9). Catalysed by glucose-6-phosphate isomerase: BSY17_208.
D-Ornithine <=> 5-Amino-2-oxopentanoic acid. D-Ornithine + 2-Oxo acid <=> 5-Amino-2-oxopentanoic acid + D-Amino acid (R02459, EC 2.6.1.21). Catalysed by D-alanine transaminase: BSY17_1801.
Lactosylceramide <=> Glucosylceramide. Lactosylceramide + H2O <=> Glucosylceramide + D-Galactose (R03355, EC 3.2.1.23). Catalysed by beta-galactosidase: BSY17_3589, BSY17_3872, BSY17_3881.
Glutathione <=> Cys-Gly. Glutathione + H2O <=> Cys-Gly + L-Glutamate (R00494, EC 3.4.19.13). Catalysed by gamma-glutamyltranspeptidase / glutathione hydrolase: ggt (BSY17_1766), BSY17_2463, BSY17_2467.
Cys-Gly <=> Glycine + L-Cysteine. Cys-Gly + H2O <=> L-Cysteine + Glycine (R00899, EC 3.4.11.1, 3.4.11.2). Catalysed by leucyl aminopeptidase: BSY17_2006, BSY17_306; aminopeptidase N: pepN (BSY17_1399).
Glutathione <=> (5-L-Glutamyl)-L-amino acid. Glutathione + L-Amino acid <=> Cys-Gly + (5-L-Glutamyl)-L-amino acid (R01262, EC 2.3.2.2). Catalysed by gamma-glutamyltranspeptidase / glutathione hydrolase: ggt, BSY17_2463, BSY17_2467.
Glutathione <=> R-S-Glutathione. RX + Glutathione <=> Halide + R-S-Glutathione (R03522, EC 2.5.1.18). Catalysed by glutathione S-transferase: BSY17_1770, BSY17_1993, BSY17_2010, BSY17_2585, BSY17_3544, BSY17_3801, BSY17_485, BSY17_518, BSY17_592.
R-S-Glutathione <=> R-S-Cysteinylglycine. R-S-Glutathione + H2O <=> R-S-Cysteinylglycine + L-Glutamate (R03916, EC 2.3.2.2). Catalysed by gamma-glutamyltranspeptidase / glutathione hydrolase: ggt, BSY17_2463, BSY17_2467.
R-S-Cysteinylglycine <=> S-Substituted L-cysteine. R-S-Cysteinylglycine + H2O <=> S-Substituted L-cysteine + Glycine (R04951, EC 3.4.11.1, 3.4.11.2). Catalysed by leucyl aminopeptidase: BSY17_2006, BSY17_306; aminopeptidase N: pepN.
Glutathione disulfide <=> Glutathione. 2 Glutathione + NADP+ <=> Glutathione disulfide + NADPH + H+ (R00115, EC 1.8.1.7). Catalysed by glutathione reductase (NADPH): gor (BSY17_207).
Glutathione disulfide <=> Glutathione. Hydrogen peroxide + 2 Glutathione <=> Glutathione disulfide + 2 H2O (R00274, EC 1.11.1.9). Catalysed by glutathione peroxidase: BSY17_382.
Glutathione disulfide <=> Glutathione. 2 Glutathione + ROOH <=> Glutathione disulfide + H2O + ROH (R12578, EC 1.11.1.27). Catalysed by glutaredoxin/glutathione-dependent peroxiredoxin: BSY17_2971.
(R)-2,3-Dihydroxypropane-1-sulfonate <=> (2R)-3-Sulfolactate. (R)-2,3-Dihydroxypropane-1-sulfonate + 2 NAD+ + H2O <=> (2R)-3-Sulfolactate + 2 NADH + 2 H+ (R09545, EC 1.1.1.308). Catalysed by sulfopropanediol 3-dehydrogenase: hisD (BSY17_83).
Nitroalkane <=> Nitrite. Ethylnitronate + Oxygen + Reduced FMN <=> Acetaldehyde + Nitrite + FMN + H2O (R00025, EC 1.13.12.16). Catalysed by nitronate monooxygenase: BSY17_2858.
Peptide <=> L-Proline. Peptide + H2O <=> L-Proline + Peptide (R00135, EC 3.4.11.5). Catalysed by proline iminopeptidase: pip (BSY17_1244).
(R)-Malate <=> Pyruvate. (R)-Malate + NAD+ <=> Pyruvate + CO2 + NADH + H+ (R00215, EC 1.1.1.83). Catalysed by tartrate dehydrogenase/decarboxylase / D-malate dehydrogenase: BSY17_3505.
